ecoli_k12_genome (kshitijtandon/fisabio-gapseq-workshop): L-leucine degradation V (oxidative Stickland reaction)
Organism: an organism or community that the file does not name
4 reactions and 1 gene.

1. L-Leucine:2-oxoglutarate aminotransferase, EC 2.6.1.42
   2-Oxoglutarate + L-Leucine ⇌ L-Glutamate + 4MOP  (cytosol)
   Genes: YP_026247.1

2. L-Valine:2-oxoglutarate aminotransferase, EC 2.6.1.42
   2-Oxoglutarate + L-Valine ⇌ L-Glutamate + 3-Methyl-2-oxobutanoate  (cytosol)
   Genes: YP_026247.1

3. L-Isoleucine:2-oxoglutarate aminotransferase, EC 2.6.1.42
   2-Oxoglutarate + L-Isoleucine ⇌ L-Glutamate + 3MOP  (cytosol)
   Genes: YP_026247.1

4. 2-oxobutanoate:ferredoxin 2-oxidoreductase (CoA-propionylating), EC 1.2.7.1, 1.2.7.2
   CoA + 2-Oxobutyrate + 2 Oxidizedferredoxin → H+ + CO2 + Propionyl-CoA + 2 Reducedferredoxin  (cytosol)